One subsystem of SRR9222456.asm1 (Gibbons-Lab/2021_microbiome_course_data), a genome-scale metabolic model of an organism or community that the file does not name: 20 reactions and 23 genes.
The model file names no subsystems; reactions are grouped by the subsystem or pathway that their identifiers have in BiGG, VMH, KEGG or MetaCyc, so a group may be only a fragment of its pathway.

- ADP [cytosol] + 4 H+ [periplasm] + Phosphate [cytosol] <=> ATP [cytosol] + H2O [cytosol] + 3 H+ [cytosol]. ATP synthase (four protons for one ATP) (periplasm) (EC 3.6.3.14), encoded by (k79_152_52 and k79_152_53) or (k79_152_52 and k79_152_53 and k79_152_54). MetaNetX MNXR96136.
- ATP [cytosol] + Calcium [extracellular space] + H2O [cytosol] => ADP [cytosol] + Calcium [cytosol] + H+ [cytosol] + Phosphate [cytosol]. Calcium transport via ABC system (EC 3.6.3.8), encoded by k79_109_43 or k79_21_9. Rhea 18105, 18106; MetaNetX MNXR96434.
- 4 H+ [cytosol] + Nicotinamide adenine dinucleotide - reduced [cytosol] + Ubiquinone-8 [cytosol] => 3 H+ [periplasm] + Nicotinamide adenine dinucleotide [cytosol] + Ubiquinol-8 [cytosol]. NADH dehydrogenase (ubiquinone-8 & 3 protons) (periplasm) (EC 1.6.5.3), encoded by k79_15_10. MetaNetX MNXR101864.
- H+ + Nicotinamide adenine dinucleotide - reduced + Ubiquinone-8 => Nicotinamide adenine dinucleotide + Ubiquinol-8 in the cytosol. NADH dehydrogenase (ubiquinone-8 ), encoded by k79_128_69 or k79_15_10 or k79_45_17 or (k79_15_10 and k79_16_84). Rhea 29107, 29108; MetaNetX MNXR101872.
- Nicotinamide adenine dinucleotide + Nicotinamide adenine dinucleotide phosphate - reduced => Nicotinamide adenine dinucleotide - reduced + Nicotinamide adenine dinucleotide phosphate in the cytosol. NAD transhydrogenase (EC 1.6.1.1, 1.6.1.2, 1.6.1.3), encoded by k79_144_1 or k79_16_84. Rhea 11692, 11693; KEGG R00112; MetaNetX MNXR101898.
- ATP + Phosphate => ADP + Diphosphate in the cytosol. Polyphosphate kinase, encoded by k79_63_34.
- ATP + Diphosphate => ADP + Inorganic triphosphate in the cytosol. Polyphosphate kinase, encoded by k79_63_34.
- 2 O2 + Ubiquinol-8 => 2 H+ + 2 Superoxide anion + Ubiquinone-8 in the cytosol. Quinol monooxygenase (Ubiquinol-8), no gene assigned. Rhea 29175, 29176; MetaNetX MNXR103392.
- 2 H+ [periplasm] + Nicotinamide adenine dinucleotide - reduced [cytosol] + Nicotinamide adenine dinucleotide phosphate [cytosol] => 2 H+ [cytosol] + Nicotinamide adenine dinucleotide [cytosol] + Nicotinamide adenine dinucleotide phosphate - reduced [cytosol]. NAD(P) transhydrogenase (periplasm) (EC 1.6.1.1), encoded by k79_144_1. MetaNetX MNXR104805.
- H+ + Nicotinamide adenine dinucleotide phosphate - reduced + Oxidized thioredoxin => Nicotinamide adenine dinucleotide phosphate + Reduced thioredoxin in the cytosol. Thioredoxin reductase (NADPH) (EC 1.6.4.5, 1.8.1.9), encoded by k79_100_155 or k79_128_62 or k79_148_26 or k79_36_9 or k79_6_19 or (k79_100_155 and k79_128_62) or (k79_100_155 and k79_36_9) or (k79_128_62 and k79_144_1) or (k79_100_155 and k79_128_62 and k79_35_4). KEGG R02016; MetaNetX MNXR104766.
- 2 H+ [cytosol] + Menaquinol 8 [cytosol] + 0.5 O2 [cytosol] => H2O [cytosol] + 2 H+ [periplasm] + Menaquinone 8 [cytosol]. Cytochrome oxidase bd (menaquinol-8: 2 protons) (periplasm), encoded by k79_16_95 and k79_16_96. MetaNetX MNXR97032.
- H+ + Menaquinone 8 + Nicotinamide adenine dinucleotide - reduced => Menaquinol 8 + Nicotinamide adenine dinucleotide in the cytosol. NADH dehydrogenase (menaquinone-8 & 0 protons), encoded by k79_128_69 or k79_15_10 or (k79_15_10 and k79_15_11) or (k79_15_10 and k79_16_84). Rhea 29243, 29244; MetaNetX MNXR101863.
- 2 H+ [cytosol] + Menaquinol 8 [cytosol] + Nitrate [cytosol] => H2O [cytosol] + 2 H+ [extracellular space] + Menaquinone 8 [cytosol] + Nitrite [cytosol]. Nitrate reductase (Menaquinol-8), encoded by k79_16_86. Rhea 29139, 29140; MetaNetX MNXR101988.
- 4 H+ [cytosol] + Menaquinone 8 [cytosol] + Nicotinamide adenine dinucleotide - reduced [cytosol] => 3 H+ [periplasm] + Menaquinol 8 [cytosol] + Nicotinamide adenine dinucleotide [cytosol]. NADH dehydrogenase (menaquinone-8 & 3 protons) (periplasm) (EC 1.6.5.3), encoded by k79_15_10. MetaNetX MNXR101865.
- H+ + Menaquinone 8 + Nicotinamide adenine dinucleotide phosphate - reduced => Menaquinol 8 + Nicotinamide adenine dinucleotide phosphate in the cytosol. NADPH Quinone Reductase (Menaquinone-8), encoded by k79_15_11. Rhea 29115, 29116; MetaNetX MNXR101892.
- 5 H+ + 3 Nicotinamide adenine dinucleotide - reduced + Nitrite => 2 H2O + 3 Nicotinamide adenine dinucleotide + Ammonium in the cytosol. Nitrite Reductase (NADH) (EC 1.7.1.15, 1.7.1.4), encoded by k79_138_4 or k79_77_76. Rhea 24628, 24629; KEGG R00787; MetaNetX MNXR102062.
- 2-Demethylmenaquinone 8 [cytosol] + 4 H+ [cytosol] + Nicotinamide adenine dinucleotide - reduced [cytosol] => 2-Demethylmenaquinol 8 [cytosol] + 3 H+ [periplasm] + Nicotinamide adenine dinucleotide [cytosol]. NADH dehydrogenase (demethylmenaquinone-8 & 3 protons) (periplasm) (EC 1.6.5.3), encoded by k79_15_10. MetaNetX MNXR101866.
- 2-Demethylmenaquinol 8 [cytosol] + Tetrathionate [periplasm] => 2-Demethylmenaquinone 8 [cytosol] + 2 H+ [periplasm] + 2 Thiosulfate [periplasm]. Tetrathionate Dehydrogenase Demethylmenaquinol 8 periplasm, no gene assigned. MetaNetX MNXR104780.
- 2-Demethylmenaquinone 8 + H+ + Nicotinamide adenine dinucleotide - reduced => 2-Demethylmenaquinol 8 + Nicotinamide adenine dinucleotide in the cytosol. NADH dehydrogenase (demethylmenaquinone-8 & 0 protons), encoded by k79_128_69 or k79_15_10 or (k79_15_10 and k79_15_11) or (k79_15_10 and k79_16_84). Rhea 30507, 30508; MetaNetX MNXR101876.
- 2-Demethylmenaquinol 8 [cytosol] + 2 H+ [periplasm] + Thiosulfate [periplasm] => 2-Demethylmenaquinone 8 [cytosol] + Hydrogen sulfide [periplasm] + 2 H+ [cytosol] + Sulfite [periplasm]. Thiosulfate Dehydrogenase Demethylmenaquinol 8  periplasm, no gene assigned. MetaNetX MNXR104961.

Genes: k79_152_52, k79_152_53, k79_152_54, k79_109_43, k79_21_9, k79_16_95, k79_16_96, k79_128_69, k79_15_10, k79_15_11, k79_16_84, k79_45_17, k79_144_1, k79_16_86, k79_138_4, k79_77_76, k79_63_34, k79_100_155, k79_128_62, k79_148_26, k79_36_9, k79_6_19, k79_35_4

Subsystem: Oxidative Phosphorylation